Cardiolipin Biosynthesis CL(18:4(6Z,9Z,12Z,15Z)/18:1(9Z)/20:3(11Z,14Z,17Z)/22:6(4Z,7Z,10Z,13Z,16Z,19Z)) (SMP0219755)

Organism: Homo sapiens
Category: Metabolite Pathway / Metabolic

Reactions among these elements:
1. Dihydroxyacetone phosphate + NADH => Glycerol 3-phosphate + NAD; catalysed by Glycerol-3-phosphate dehydrogenase [NAD(+)], cytoplasmic (GPD1)
2. Stearidonoyl-CoA + Glycerol 3-phosphate => Coenzyme A + LysoPA(18:4(6Z,9Z,12Z,15Z)/0:0); catalysed by Glycerol-3-phosphate acyltransferase (GPAM)

Proteins:
Glycerol-3-phosphate dehydrogenase [NAD(+)], cytoplasmic (GPD1, P21695); 1-Acyl-sn-glycerol-3-phosphate acyltransferase epsilon (AGPAT5, Q9NUQ2); Phosphatidate cytidylyltransferase 2 (CDS2, O95674); CDP-diacylglycerol--glycerol-3-phosphate 3-phosphatidyltransferase, mitochondrial (PGS1, Q32NB8); Phosphatidylglycerophosphatase and protein-tyrosine phosphatase 1 (PTPMT1, Q8WUK0); Cardiolipin synthase (CRLS1, Q9UJA2); Glycerol-3-phosphate acyltransferase

Genes in the diagram:
GPAM

Metabolites:
Coenzyme A; Cytidine monophosphate; Cytidine triphosphate; Dihydroxyacetone phosphate; Glycerol 3-phosphate; Hydrogen Ion; LysoPA(18:4(6Z,9Z,12Z,15Z)/0:0); NAD; NADH; Oleoyl-CoA; PA(18:4(6Z,9Z,12Z,15Z)/18:1(9Z)); PG(16:0/16:0); Phosphate; Pyrophosphate; Stearidonoyl-CoA; Water

Summary:
Cardiolipin (CL) is an important component of the inner mitochondrial membrane where it constitutes about 20% of the total lipid composition. It is essential for the optimal function of numerous enzymes that are involved in mitochondrial energy metabolism (Wikipedia). Cardiolipin biosynthesis occurs mainly in the mitochondria, but there also exists an alternative synthesis route for CDP-diacylglycerol that takes place in the endoplasmic reticulum. This second route may supplement this pathway. All membrane-localized enzymes are coloured dark green in the image. First, dihydroxyacetone phosphate (or glycerone phosphate) from glycolysis is used by the cytosolic enzyme glycerol-3-phosphate dehydrogenase [NAD(+)] to synthesize sn-glycerol 3-phosphate. Second, the mitochondrial outer membrane enzyme glycerol-3-phosphate acyltransferase esterifies an acyl-group to the sn-1 position of sn-glycerol 3-phosphate to form 1-acyl-sn-glycerol 3-phosphate (lysophosphatidic acid or LPA). Third, the enzyme 1-acyl-sn-glycerol-3-phosphate acyltransferase converts LPA into phosphatidic acid (PA or 1,2-diacyl-sn-glycerol 3-phosphate) by esterifying an acyl-group to the sn-2 position of the glycerol backbone. PA is then transferred to the inner mitochondrial membrane to continue cardiolipin synthesis. Fourth, magnesium-dependent phosphatidate cytidylyltransferase catalyzes the conversion of PA into CDP-diacylglycerol. Fifth, CDP-diacylglycerol--glycerol-3-phosphate 3-phosphatidyltransferase synthesizes phosphatidylglycerophosphate (PGP). Sixth, phosphatidylglycerophosphatase and protein-tyrosine phosphatase dephosphorylates PGP to form phosphatidylglycerol (PG). Last, cardiolipin synthase catalyzes the synthesis of cardiolipin by transferring a phosphatidyl group from a second CDP-diacylglycerol to PG. It requires a divalent metal cation cofactor.

References:
PMID 16678169, PMID 21173190, PMID 22409430, PMID 16460752, PMID 24549054, PMID 7772607, PMID 14702039, PMID 17974005